D-Glutamine and D-glutamate metabolism in Lactobacillus sp. HMSC077C11
Subsystem of Lactobacillus sp. HMSC077C11 (Tjmoutinho/Lactobacillus), a genome-scale metabolic model of Lactobacillus sp. HMSC077C11. It holds 3 reactions and 3 genes.
The model file names no subsystems; reactions are grouped by the subsystem or pathway that their identifiers have in BiGG, VMH, KEGG or MetaCyc, so a group may be only a fragment of its pathway.

- L-Glutamate <-> D-Glutamate in the cytosol. glutamate racemase (EC 5.1.1.3), encoded by 1715170_._3_._peg_._2882 or 1715170_._3_._peg_._765.
- ATP + D-Glutamate + UDP-N-acetylmuramoyl-L-alanine -> ADP + Phosphate + H+ + UDP-N-acetylmuramoyl-L-alanyl-D-glutamate in the cytosol. UDP-N-acetylmuramoyl-L-alanine:D-glutamate ligase(ADP-forming) (EC 6.3.2.9), encoded by 1715170_._3_._peg_._1608.
- ATP + L-Alanine + UDP-MurNAc -> ADP + Phosphate + H+ + UDP-N-acetylmuramoyl-L-alanine in the cytosol. UDP-N-acetylmuramate:L-alanine ligase (ADP-forming) (EC 6.3.2.8), no gene assigned.